One subsystem of AGORA2 Enterococcus faecalis Pan7, a genome-scale metabolic model of Enterococcus faecalis Pan7, version 2.01: 179 reactions and 121 genes.

reaction | equation | compartment | EC | gene rule | PMID
Demand for ATP, Cytosolic | ATP + H2O => ADP + H+ + phosphate | cytosol | - | - | -
DNA replication | => DNA replication | cytosol | - | unknown gene and UMQ_RS10880 and UMQ_RS10795 and UMQ_RS03860 and UMQ_RS17290 and UMQ_RS11260 and UMQ_RS03840 and UMQ_RS08660 and UMQ_RS17165 and unknown gene and UMQ_RS11420 and UMQ_RS03835 and UMQ_RS07155 and UMQ_RS11265 and UMQ_RS10875 and UMQ_RS14380 and UMQ_RS10935 and (UMQ_RS04180 or UMQ_RS03870 or UMQ_RS13660) and (UMQ_RS07850 or UMQ_RS09880) and UMQ_RS03855 and UMQ_RS07150 and UMQ_RS15640 and UMQ_RS15730 | -
Protein biosynthesis | => Protein biosynthesis | cytosol | - | UMQ_RS04945 and UMQ_RS04830 and UMQ_RS14235 and UMQ_RS11640 and UMQ_RS17015 and UMQ_RS04975 and UMQ_RS04955 and UMQ_RS12255 and UMQ_RS04870 and (UMQ_RS03480 or UMQ_RS04530) and UMQ_RS04935 and (UMQ_RS04925 or UMQ_RS17650 or UMQ_RS06540) and UMQ_RS04900 and UMQ_RS04995 and UMQ_RS17245 and UMQ_RS03830 and UMQ_RS04875 and (UMQ_RS11850 or UMQ_RS06665) and UMQ_RS04035 and UMQ_RS04865 and UMQ_RS08005 and UMQ_RS04985 and UMQ_RS15430 and UMQ_RS17735 and UMQ_RS03885 and UMQ_RS14195 and UMQ_RS04880 and UMQ_RS16490 and unknown gene and UMQ_RS07520 and UMQ_RS14365 and UMQ_RS04920 and UMQ_RS08290 and UMQ_RS12600 and UMQ_RS04855 and UMQ_RS14160 and UMQ_RS04885 and UMQ_RS04950 and UMQ_RS14190 and UMQ_RS04860 and UMQ_RS08460 and UMQ_RS15425 and UMQ_RS04895 and UMQ_RS17280 and UMQ_RS03875 and UMQ_RS04940 and UMQ_RS17740 and (UMQ_RS06555 or UMQ_RS15490 or UMQ_RS15820 or UMQ_RS17655) and UMQ_RS07170 and UMQ_RS04910 and UMQ_RS09105 and UMQ_RS14035 and UMQ_RS08075 and UMQ_RS07165 and UMQ_RS15420 and UMQ_RS04915 and UMQ_RS04980 and UMQ_RS09100 and UMQ_RS03865 and UMQ_RS04930 and UMQ_RS04825 and UMQ_RS05130 and UMQ_RS14495 and (UMQ_RS06410 or UMQ_RS06545 or UMQ_RS08680) and UMQ_RS04890 and UMQ_RS09375 and UMQ_RS05155 and UMQ_RS04905 and UMQ_RS12595 and UMQ_RS08300 and (UMQ_RS15250 or UMQ_RS13850) and UMQ_RS10415 and UMQ_RS08000 and UMQ_RS17040 and UMQ_RS15830 and UMQ_RS07175 and UMQ_RS04045 | -
RNA transcription | => RNA transcription | cytosol | - | unknown gene and UMQ_RS09830 and UMQ_RS12260 and UMQ_RS03825 and UMQ_RS09465 and unknown gene and UMQ_RS09460 and UMQ_RS17770 and UMQ_RS10970 and UMQ_RS04990 and UMQ_RS10800 and UMQ_RS17765 and UMQ_RS17170 | -
Boundary reactions, cytosol, leaves the system: 2-(Hydroxymethyl)phenol; 4-Hydroxy-benzyl alcohol; 5-deoxyribose; 5-Methylthio-D-ribose; glycolaldehyde; Hydroquinone; Sodium; teichuronic acid (GlcA + GalNac, 45 repeating unit).
Boundary reactions, cytosol, both ways: 4,5-dihydroxy-2,3-pentanedione; Produced biomass; Peptidoglycan polymer (n-1 subunits).
Boundary reactions, extracellular space, both ways: 1,5-Diaminopentane; 2-Oxobutanoate; L-dopa; 4-Aminobenzoate; 4-Amino-5-hydroxymethyl-2-methylpyrimidine; 5-Fluorouracil; 5-Methyltetrahydrofolate; 7-Aminoclonazepam; Acetate; Acetaldehyde; N-acetyl-D-glucosamine; (R)-Acetoin; Adenine; Adenosine; Adenosylcobalamin; L-alanine; L-alanyl-L-aspartate; L-alanyl-L-glutamine; L-alanyl-L-glutamate; L-alanylglycine; L-alanyl-L-histidine; L-alanyl-L-leucine; L-alanyl-L-threonine; Allantoin; 7-Amino Nitrozepam; L-arabinose; Arbutin; L-arginine; Arsenobetaine; L-asparagine; L-aspartate; Biotin; calcium(2+); Cob(I)alamin; Cob(II)alamin; Cadmium; cellobiose; L-cysteinylglycine; Chloramphenicol; Choline; Choline sulfate; Citrate; Chloride; Carbon dioxide; Co2+; L-Carnitine; cytosine; crotonobetaine; Cu2+; L-cysteine; Clonazepam; Gemcitabine; 2,2-Difluorodeoxyuridine; Dopamine; 2-deoxy-D-ribose; Ethanolamine; Ethanol; 5-Fluorocytosine; Fe2+; Fe3+; Ferrichrome; Folate; Formate; D-Fructose; D-Galactose; galactitol; D-Glucosamine; gamma-butyrobetaine; D-glucose; D-gluconate; L-glutamine; L-glutamate; Glycine; Glycyl-L-asparagine; Glycyl-L-aspartate; glycine betaine; Glycerol; Gly-Cys; Glycyl-L-glutamine; Glycyl-L-glutamate; Glycylleucine; Glycyl-L-methionine; Glycylphenylalanine; Glycylproline; Glycyl-L-tyrosine; Guanine; proton; Water; Hydrogen sulfide; Hg2+; L-histidine; Hypoxanthine; L-isoleucine; potassium; Kestose (2 fru, 1 glc inulin-type fructo-oligosaccharide); Kestopentaose (4 fru, 1 glc inulin-type fructo-oligosaccharide); Kestotetraose (3 fru, 1 glc inulin-type fructo-oligosaccharide); L-lactate; Lactose; L-leucine; L-lysine; L-malate; Maltose; Maltohexaose; maltotriose; D-Mannose; D-Methionine; L-methionine; L-methionyl-L-alanine; L-methionine-R-sulfoxide; L-Methionine Sulfoxide; magnesium; Mn2+; D-Mannitol; Menaquinone 7; Menaquinone 8; Sodium; Nicotinate; Nitrosochloramphenicol; Ammonium; NMN; Nitrite; Nitrate; Nitrazepam, Benzalin, Neozepam; O2; Ornithine; Lead; L-phenylalanine; Protoheme; hydrogenphosphate; (R)-Pantothenate; Diphosphate; L-proline; Putrescine; Pyridoxamine; Pyridoxal; Pyridoxine; Pyruvate; Ubiquinone-8; R406; R788 (Fostamatinib); D-ribose; Riboflavin; Salicin; D-glucitol; L-serine; sulfate; Spermidine; Succinate; Sucrose.
Boundary reactions, extracellular space, both ways: 5,6,7,8-Tetrahydrofolate; Thiamin; L-threonine; trimethylamine; Trimethylamine N-oxide; Trehalose; L-tryptophan; Tyramine; L-tyrosine; uracil; Urea; L-valine; Xanthine; Zinc.

Subsystem: Exchange/demand reaction